Cardiolipin Biosynthesis CL(a-13:0/i-15:0/19:0/i-20:0) (SMP0562846)

Organism: Bos taurus
Category: Metabolite Pathway / Metabolic
Propagated by homology from SMP0396079

Summary:
Cardiolipin (CL) is an important component of the inner mitochondrial membrane where it constitutes about 20% of the total lipid composition. It is essential for the optimal function of numerous enzymes that are involved in mitochondrial energy metabolism (Wikipedia). Cardiolipin biosynthesis occurs mainly in the mitochondria, but there also exists an alternative synthesis route for CDP-diacylglycerol that takes place in the endoplasmic reticulum. This second route may supplement this pathway. All membrane-localized enzymes are coloured dark green in the image. First, dihydroxyacetone phosphate (or glycerone phosphate) from glycolysis is used by the cytosolic enzyme glycerol-3-phosphate dehydrogenase [NAD(+)] to synthesize sn-glycerol 3-phosphate. Second, the mitochondrial outer membrane enzyme glycerol-3-phosphate acyltransferase esterifies an acyl-group to the sn-1 position of sn-glycerol 3-phosphate to form 1-acyl-sn-glycerol 3-phosphate (lysophosphatidic acid or LPA). Third, the enzyme 1-acyl-sn-glycerol-3-phosphate acyltransferase converts LPA into phosphatidic acid (PA or 1,2-diacyl-sn-glycerol 3-phosphate) by esterifying an acyl-group to the sn-2 position of the glycerol backbone. PA is then transferred to the inner mitochondrial membrane to continue cardiolipin synthesis. Fourth, magnesium-dependent phosphatidate cytidylyltransferase catalyzes the conversion of PA into CDP-diacylglycerol. Fifth, CDP-diacylglycerol--glycerol-3-phosphate 3-phosphatidyltransferase synthesizes phosphatidylglycerophosphate (PGP). Sixth, phosphatidylglycerophosphatase and protein-tyrosine phosphatase dephosphorylates PGP to form phosphatidylglycerol (PG). Last, cardiolipin synthase catalyzes the synthesis of cardiolipin by transferring a phosphatidyl group from a second CDP-diacylglycerol to PG. It requires a divalent metal cation cofactor.

Reactions among these elements:
1. Dihydroxyacetone phosphate + NADH => Glycerol 3-phosphate + NAD; catalysed by Glycerol-3-phosphate dehydrogenase [NAD(+)], cytoplasmic (GPD1)
2. Anteisotridecanoyl-CoA + Glycerol 3-phosphate => Coenzyme A + LysoPA(a-13:0/0:0); catalysed by Glycerol-3-phosphate acyltransferase
3. LysoPA(a-13:0/0:0) + Isopentadecanoyl-CoA => PA(a-13:0/i-15:0) + Coenzyme A; catalysed by 1-Acyl-sn-glycerol-3-phosphate acyltransferase epsilon
4. Cytidine triphosphate + PA(a-13:0/i-15:0) => Pyrophosphate + CDP-DG(a-13:0/i-15:0); catalysed by Phosphatidate cytidylyltransferase 2
5. CDP-DG(a-13:0/i-15:0) + Glycerol 3-phosphate => PGP(a-13:0/i-15:0) + Cytidine monophosphate; catalysed by CDP-diacylglycerol--glycerol-3-phosphate 3-phosphatidyltransferase, mitochondrial

Proteins:
Glycerol-3-phosphate dehydrogenase [NAD(+)], cytoplasmic (GPD1, Q5EA88); Glycerol-3-phosphate dehydrogenase [NAD(+)], cytoplasmic (GPD1, Q2HJE6); Phosphatidate cytidylyltransferase 2 (CDS2, A0JNC1); CDP-diacylglycerol--glycerol-3-phosphate 3-phosphatidyltransferase, mitochondrial (PGS1, Q2KJ28); Glycerol-3-phosphate acyltransferase; 1-Acyl-sn-glycerol-3-phosphate acyltransferase epsilon; Phosphatidylglycerophosphatase and protein-tyrosine phosphatase 1; Cardiolipin synthase

Genes in the diagram:
GPAM, AGPAT4, PTPMT1, CRLS1

Metabolites:
Anteisotridecanoyl-CoA; CDP-DG(a-13:0/i-15:0); Coenzyme A; Cytidine monophosphate; Cytidine triphosphate; Dihydroxyacetone phosphate; Glycerol 3-phosphate; Hydrogen Ion; Isopentadecanoyl-CoA; LysoPA(a-13:0/0:0); NAD; NADH; PA(a-13:0/i-15:0); PG(16:0/16:0); PGP(a-13:0/i-15:0); Phosphate; Pyrophosphate; Water

References:
PMID 16305752, PMID 16276094, PMID 19393038